One subsystem of Path2Models BMID000000141327, a genome-scale metabolic model of Enterobacter aerogenes (strain ATCC 13048 / DSM 30053 / JCM 1235 / KCTC 2190 / NBRC 13534 / NCIMB 10102 / NCTC 10006): 33 reactions and 91 genes.
The model assigns no subsystems; reactions are grouped by the KEGG pathway of their KEGG reaction, so a group may be only a fragment of its pathway. Arrows are two-way because the pipeline did not curate directions.

- D-fructofuranose 1,6-bisphosphate(4-) <=> D-glyceraldehyde 3-phosphate + glycerone phosphate in the intracellular. D-fructose-1,6-bisphosphate D-glyceraldehyde-3-phosphate-lyase (glycerone-phosphate-forming) (EC 4.1.2.13), encoded by EAE_02960 or EAE_23670 or MetaCyc_GHNA_3802_MONOMER or MetaCyc_GHNA_606_MONOMER or MetaCyc_GHNA_4796_MONOMER.
- H(+) + ADP + glycerone phosphate <=> ATP + glycerone in the intracellular. ATP:glycerone phosphotransferase (EC 2.7.1.29), encoded by EAE_03850 or EAE_03855 or EAE_03865 or MetaCyc_GHNA_780_MONOMER or MetaCyc_GHNA_781_MONOMER or MetaCyc_GHNA_782_MONOMER or MetaCyc_GHNA_783_MONOMER.
- H(+) + D-fructofuranose 1,6-bisphosphate(4-) + ADP <=> ATP + beta-D-fructofuranose 6-phosphate(2-) in the intracellular. ATP:D-fructose-6-phosphate 1-phosphotransferase (EC 2.7.1.11), encoded by EAE_07545 or EAE_16965 or EAE_06460 or EAE_09580 or MetaCyc_GHNA_1527_MONOMER or MetaCyc_GHNA_3460_MONOMER.
- H2O + D-fructofuranose 1,6-bisphosphate(4-) <=> beta-D-fructofuranose 6-phosphate(2-) + phosphate in the intracellular. D-Fructose-1,6-bisphosphate 1-phosphohydrolase (EC 3.1.3.11), encoded by EAE_06460 or EAE_09580 or EAE_07545 or EAE_16965 or MetaCyc_GHNA_1305_MONOMER or MetaCyc_GHNA_1956_MONOMER.
- 2-oxoglutarate + O-phospho-L-serine <=> 3-phospho-hydroxypyruvate + L-glutamate in the intracellular. 3-Phosphoserine:2-oxoglutarate aminotransferase (EC 2.6.1.52), encoded by EAE_15140 or MetaCyc_GHNA_3092_MONOMER.
- H(+) + NADH(2-) + 3-phospho-hydroxypyruvate <=> 3-phospho-D-glycerate + NAD(+) in the intracellular. 3-Phospho-D-glycerate:NAD+ 2-oxidoreductase (EC 1.1.1.95), encoded by EAE_02930 or EAE_15695 or MetaCyc_GHNA_600_MONOMER.
- 3-phospho-D-glycerate <=> 2-phospho-D-glycerate in the intracellular. 2-Phospho-D-glycerate 2,3-phosphomutase (EC 5.4.2.1, 5.4.2.4), encoded by EAE_06270 or EAE_10645 or EAE_14280 or EAE_17410 or EAE_18925 or EAE_20975 or MetaCyc_GHNA_3549_MONOMER or MetaCyc_GHNA_3851_MONOMER or MetaCyc_GHNA_4259_MONOMER or MetaCyc_GHNA_1267_MONOMER or MetaCyc_GHNA_2175_MONOMER or MetaCyc_GHNA_2920_MONOMER.
- H2O + phosphoenolpyruvate <=> 2-phospho-D-glycerate in the intracellular. 2-phospho-D-glycerate hydro-lyase (phosphoenolpyruvate-forming) (EC 4.2.1.11), encoded by EAE_01950 or MetaCyc_GHNA_400_MONOMER.
- H(+) + 2-phospho-D-glycerate + ADP <=> D-glycerate + ATP in the intracellular. ATP:(R)-glycerate 2-phosphotransferase (EC 2.7.1.165, 2.7.1.31), encoded by MetaCyc_GHNA_406_MONOMER or MetaCyc_GHNA_828_MONOMER.
- H(+) + NADH(2-) + 3-hydroxypyruvate <=> D-glycerate + NAD(+) in the intracellular. D-Glycerate:NAD+ 2-oxidoreductase (EC 1.1.1.26, 1.1.1.29, 1.1.1.79, 1.1.1.81), encoded by EAE_16195.
- H(+) + NADH(2-) + oxaloacetate <=> NAD(+) + (S)-malate in the intracellular. (S)-malate:NAD+ oxidoreductase (EC 1.1.1.299, 1.1.1.37, 1.1.1.38), encoded by EAE_04590 or MetaCyc_GHNA_928_MONOMER.
- CoA + ATP + (S)-malate <=> (S)-malyl-CoA + ADP + phosphate in the intracellular. (S)-Malate:CoA ligase (ADP-forming) (EC 6.2.1.9), encoded by MetaCyc_GHNA_2895_MONOMER.
- acetyl-CoA(4-) + glyoxylate <=> (S)-malyl-CoA in the intracellular. (3S)-3-carboxy-3-hydroxypropanoyl-CoA glyoxylate-lyase (acetyl-CoA-forming) (EC 4.1.3.24), no gene assigned.
- formate + NAD(+) <=> NADH(2-) + CO(2) in the intracellular. Formate:NAD+ oxidoreductase (EC 1.2.1.2), encoded by EAE_07405 or EAE_07410 or EAE_07415 or EAE_07420 or EAE_17440 or EAE_19855 or EAE_19860 or EAE_19865 or MetaCyc_GHNA_340_MONOMER or MetaCyc_GHNA_3555_MONOMER or MetaCyc_GHNA_3999_MONOMER or MetaCyc_GHNA_4038_MONOMER.
- H(+) + oxaloacetate + phosphate <=> CO(2) + H2O + phosphoenolpyruvate in the intracellular. phosphate:oxaloacetate carboxy-lyase (adding phosphate;phosphoenolpyruvate-forming) (EC 4.1.1.31), encoded by EAE_07635 or EAE_05235.
- CO(2) + reduced ferredoxin <=> oxidized ferredoxin + H2O + carbon monoxide(1+) in the intracellular. carbon-monoxide,water:ferredoxin oxidoreductase (EC 1.2.7.4), encoded by EAE_17615.
- H(+) + acetyl-CoA(4-) + 5,6,7,8-tetrahydromethanopterin(3-) <=> CoA + 5-methyl-5,6,7,8-tetrahydromethanopterin + carbon monoxide(1+) in the intracellular. carbon monoxide dehydrogenase/acetyl-CoA synthase (CODH/ACS) (EC 1.2.7.4, 1.2.99.2, 2.1.1.245, 2.3.1.-, 2.3.1.169), encoded by EAE_17615.
- H(+) + CO(2) + reduced ferredoxin + acetyl-CoA(4-) <=> CoA + oxidized ferredoxin + pyruvate in the intracellular. pyruvate:ferredoxin 2-oxidoreductase (CoA-acetylating) (EC 1.2.7.-, 1.2.7.1), encoded by EAE_10070 or EAE_11380 or EAE_11385 or EAE_11390 or EAE_14720 or EAE_15120 or EAE_22035 or EAE_20590.
- H2O + pyruvate + ATP <=> 2 H(+) + AMP + phosphoenolpyruvate + phosphate in the intracellular. ATP:pyruvate,water phosphotransferase (EC 2.7.9.2), encoded by EAE_17080 or EAE_17165 or EAE_22820 or MetaCyc_GHNA_3483_MONOMER.
- formate + NADP(+) <=> CO(2) + NADPH in the intracellular. formate:NADP+ oxidoreductase (EC 1.2.1.2, 1.2.1.43), encoded by EAE_07405 or EAE_07410 or EAE_07415 or EAE_07420 or EAE_17440 or EAE_19855 or EAE_19860 or EAE_19865 or MetaCyc_GHNA_3555_MONOMER or MetaCyc_GHNA_4038_MONOMER.
- H(+) + NADH(2-) + S-formylglutathionate(1-) <=> S-(hydroxymethyl)glutathione(1-) + NAD(+) in the intracellular. S-(hydroxymethyl)glutathione dehydrogenase (EC 1.-.-.-, 1.1.1.284), encoded by EAE_20315.
- formaldehyde + glutathione <=> S-(hydroxymethyl)glutathione(1-) in the intracellular. S-(hydroxymethyl)glutathione synthase (EC 4.4.1.22), no gene assigned.
- H(+) + NADH(2-) + formaldehyde <=> methanol + NAD(+) in the intracellular. methanol:NAD+ oxidoreductase (EC 1.1.1.244), encoded by EAE_02545 or EAE_19610 or EAE_21525.
- hydrogen peroxide + formaldehyde <=> methanol + dioxygen in the intracellular. Methanol:oxygen oxidereductase (EC 1.1.3.13), encoded by EAE_02545 or EAE_19610 or EAE_21525.
- 2 H(+) + 2 ferrocytochrome c + formaldehyde <=> methanol + 2 ferricytochrome c in the intracellular. methanol:ferricytochrome-c oxidoreductase (EC 1.1.2.7), encoded by EAE_02545 or EAE_19610 or EAE_21525.
- H2O + O-phospho-L-serine <=> L-serine + phosphate in the intracellular. O-phospho-L-serine phosphohydrolase (EC 3.1.3.2, 3.1.3.26, 3.1.3.3, 3.1.3.8), encoded by EAE_10610 or MetaCyc_GHNA_2168_MONOMER.
- (6R)-5,10-methylenetetrahydrofolate + H2O + glycine <=> L-serine + (6S)-5,6,7,8-tetrahydrofolate in the intracellular. 5,10-Methylenetetrahydrofolate:glycine hydroxymethyltransferase (EC 2.1.2.1), encoded by EAE_00830 or EAE_02895 or MetaCyc_GHNA_3059_MONOMER or MetaCyc_GHNA_170_MONOMER.
- H2O + glycine + 5,10-methylenetetrahydromethanopterin(3-) <=> L-serine + 5,6,7,8-tetrahydromethanopterin(3-) in the intracellular. 5,10-methylenetetrahydromethanopterin:glycine hydroxymethyltransferase (EC 2.1.2.-, 2.1.2.1), encoded by EAE_00830.
- L-serine + glyoxylate <=> glycine + 3-hydroxypyruvate in the intracellular. L-Serine:glyoxylate aminotransferase (EC 2.6.1.45), encoded by EAE_00830.
- CoA + acetyl phosphate(2-) <=> acetyl-CoA(4-) + phosphate in the intracellular. acetyl-CoA:phosphate acetyltransferase (EC 2.3.1.8), encoded by EAE_10055 or EAE_24475 or MetaCyc_GHNA_4956_MONOMER.
- diphosphate(3-) + AMP + acetyl-CoA(4-) <=> CoA + acetate + ATP in the intracellular. Acetate:CoA ligase (AMP-forming) (EC 6.2.1.1), encoded by EAE_08630 or MetaCyc_GHNA_1768_MONOMER.
- acetyl phosphate(2-) + ADP <=> acetate + ATP in the intracellular. ATP:acetate phosphotransferase (EC 2.7.2.1, 2.7.2.15), encoded by EAE_24470 or MetaCyc_GHNA_4955_MONOMER.
- H2O + S-formylglutathionate(1-) <=> H(+) + formate + glutathione in the intracellular. S-Formylglutathione hydrolase (EC 3.1.2.12), encoded by EAE_23960 or MetaCyc_GHNA_4852_MONOMER.

Genes: EAE_02960, EAE_23670, MetaCyc_GHNA_3802_MONOMER, MetaCyc_GHNA_606_MONOMER, MetaCyc_GHNA_4796_MONOMER, EAE_01950, MetaCyc_GHNA_400_MONOMER, EAE_06270, EAE_10645, EAE_14280, EAE_17410, EAE_18925, EAE_20975, MetaCyc_GHNA_3549_MONOMER, MetaCyc_GHNA_3851_MONOMER, MetaCyc_GHNA_4259_MONOMER, MetaCyc_GHNA_1267_MONOMER, MetaCyc_GHNA_2175_MONOMER, MetaCyc_GHNA_2920_MONOMER, EAE_07545, EAE_16965, EAE_06460, EAE_09580, MetaCyc_GHNA_1527_MONOMER, MetaCyc_GHNA_3460_MONOMER, MetaCyc_GHNA_1305_MONOMER, MetaCyc_GHNA_1956_MONOMER, EAE_08630, MetaCyc_GHNA_1768_MONOMER, EAE_04590, MetaCyc_GHNA_928_MONOMER, EAE_02930, EAE_15695, MetaCyc_GHNA_600_MONOMER, EAE_15140, MetaCyc_GHNA_3092_MONOMER, EAE_10610, MetaCyc_GHNA_2168_MONOMER, EAE_00830, EAE_02895, MetaCyc_GHNA_3059_MONOMER, MetaCyc_GHNA_170_MONOMER, EAE_16195, EAE_10055, EAE_24475, MetaCyc_GHNA_4956_MONOMER, EAE_24470, MetaCyc_GHNA_4955_MONOMER, EAE_03850, EAE_03855, EAE_03865, MetaCyc_GHNA_780_MONOMER, MetaCyc_GHNA_781_MONOMER, MetaCyc_GHNA_782_MONOMER, MetaCyc_GHNA_783_MONOMER, EAE_07635, EAE_05235, EAE_17080, EAE_17165, EAE_22820, MetaCyc_GHNA_3483_MONOMER, EAE_07405, EAE_07410, EAE_07415, EAE_07420, EAE_17440, EAE_19855, EAE_19860, EAE_19865, MetaCyc_GHNA_340_MONOMER, MetaCyc_GHNA_3555_MONOMER, MetaCyc_GHNA_3999_MONOMER, MetaCyc_GHNA_4038_MONOMER, EAE_17615, EAE_23960, MetaCyc_GHNA_4852_MONOMER, EAE_20315, EAE_02545, EAE_19610, EAE_21525, EAE_10070, EAE_11380, EAE_11385, EAE_11390, EAE_14720, EAE_15120, EAE_22035, EAE_20590, MetaCyc_GHNA_2895_MONOMER, MetaCyc_GHNA_406_MONOMER, MetaCyc_GHNA_828_MONOMER

Subsystem: Methane metabolism